One subsystem of Bacteroides intestinalis 341, DSM 17393 (cgj-tang/MAMBO_MCMC_run), a genome-scale metabolic model of Bacteroides intestinalis: 18 reactions and 23 genes.
The model file names no subsystems; reactions are grouped by the subsystem or pathway that their identifiers have in BiGG, VMH, KEGG or MetaCyc, so a group may be only a fragment of its pathway.

reaction | equation | compartment | EC | gene rule | PMID
3-deoxy-D-arabino-heptulosonate 7-phosphate synthetase | D-Erythrose 4-phosphate + H2O + Phosphoenolpyruvate -> 2-Dehydro-3-deoxy-D-arabino-heptonate 7-phosphate + phosphate | cytosol | 4.1.2.15 | 0000000.0.peg.123 or 0000000.0.peg.2869 | -
3-dehydroquinate synthase | 2-Dehydro-3-deoxy-D-arabino-heptonate 7-phosphate -> 3-Dehydroquinate + phosphate | cytosol | 4.2.3.4 | 0000000.0.peg.4329 | -
3-dehydroquinate dehydratase, irreversible | 3-Dehydroquinate -> 3-Dehydroshikimate + H2O | cytosol | 4.2.1.10 | 0000000.0.peg.1434 | -
shikimate dehydrogenase | 3-Dehydroshikimate + H+ + NADPH <-> NADP+ + Shikimate | cytosol | 1.1.1.25 | 0000000.0.peg.4138 | -
shikimate kinase | ATP + Shikimate -> ADP + H+ + Shikimate 5-phosphate | cytosol | 2.7.1.71 | 471870.8.peg.1313 | -
3-phosphoshikimate 1-carboxyvinyltransferase | Phosphoenolpyruvate + Shikimate 5-phosphate <-> 5-O-(1-Carboxyvinyl)-3-phosphoshikimate + phosphate | cytosol | 2.5.1.19 | 471870.8.peg.4351 | -
chorismate synthase | 5-O-(1-Carboxyvinyl)-3-phosphoshikimate -> chorismate + phosphate | cytosol | 4.2.3.5 | 471870.8.peg.243 | -
anthranilate synthase | chorismate + L-glutamine -> anthranilate + L-glutamate(1-) + H+ + pyruvate | cytosol | 4.1.3.27 | 471870.8.peg.1784 and 471870.8.peg.1785 | -
anthranilate phosphoribosyltransferase | anthranilate + 5-Phospho-alpha-D-ribose 1-diphosphate -> Diphosphate + N-(5-Phospho-D-ribosyl)anthranilate | cytosol | 2.4.2.18 | 471870.8.peg.1783 | -
phenylalanine transaminase | 2-Oxoglutarate + L-phenylalanine <-> L-glutamate(1-) + keto-phenylpyruvate | cytosol | 2.6.1.58 | 0000000.0.peg.124 or 0000000.0.peg.2767 | -
tyrosine transaminase | 2-Oxoglutarate + L-tyrosine <-> 3-(4-hydroxyphenyl)pyruvate + L-glutamate(1-) | cytosol | 2.6.1.5 | 0000000.0.peg.124 or 0000000.0.peg.2767 | -
Tryptophanase (L-tryptophan) | H2O + L-tryptophan <-> Indole + Ammonium + pyruvate | cytosol | 4.1.99.1 | 0000000.0.peg.2745 | -
chorismate mutase | chorismate -> Prephenate | cytosol | 5.4.99.5 | 471870.8.peg.123 | -
prephenate dehydrogenase | NAD+ + Prephenate -> 3-(4-hydroxyphenyl)pyruvate + CO2 + NADH | cytosol | 1.3.1.12 | 471870.8.peg.122 | -
PrephenateNADP+ oxidoreductase(decarboxylating) | NADP+ + Prephenate -> 3-(4-hydroxyphenyl)pyruvate + CO2 + NADPH | cytosol | 1.3.1.13 | 0000000.0.peg.122 | -
prephenate dehydratase | H+ + Prephenate -> CO2 + H2O + keto-phenylpyruvate | cytosol | 4.2.1.51 | 471870.8.peg.125 | -
indole-3-glycerol-phosphate synthase | 1-(2-Carboxyphenylamino)-1-deoxy-D-ribulose 5-phosphate + H+ -> C-(3-Indolyl)-glycerol 3-phosphate + CO2 + H2O | cytosol | 4.1.1.48 | 471870.8.peg.1782 | -
tryptophan synthase (indoleglycerol phosphate) | C-(3-Indolyl)-glycerol 3-phosphate + L-serine -> Glyceraldehyde 3-phosphate + H2O + L-tryptophan | cytosol | 4.2.1.20 | (471870.8.peg.1779 and 471870.8.peg.1786) or (471870.8.peg.2569 and 471870.8.peg.3639) | -

Subsystem: Tyrosine, Tryptophan, and Phenylalanine Metabolism